Pathway: Nitrogen metabolism - Legionella pneumophila subsp. pneumophila Philadelphia 1 (serogroup 1)
KEGG pathway lpn00910
Organism: Legionella pneumophila subsp. pneumophila Philadelphia 1 (serogroup 1) (Prokaryotes > Bacteria > other Gammaproteobacteria > Legionella)
Genes are placed on KEGG's reference pathway by orthology. The organism may not use every step.
Class: Metabolism > Energy metabolism

The biological process of the nitrogen cycle is a complex interplay among different microorganisms catalyzing different reactions, where nitrogen is found in various oxidation states ranging from +5 in nitrate to -3 in ammonia. The core nitrogen cycle involves four reduction pathways and two oxidation pathways. Nitrogen fixation is the process of reducing atmospheric molecular nitrogen to ammonia, a biologically useful reduced form incorporated into amino acids and other vital compounds. The ability of fixing atmospheric nitrogen by the nitrogenase enzyme complex is present in restricted prokaryotes (diazotrophs). The other reduction pathways are assimilatory nitrate reduction and dissimilatory nitrate reduction both for conversion to ammonia, and denitrification. Denitrification is a respiration in which nitrate or nitrite is reduced as a terminal electron acceptor under low oxygen or anoxic conditions, producing gaseous nitrogen compounds (N2, NO and N2O) to the atmosphere. The two oxidation pathways are nitrification and anaerobic ammonium oxidation (anammox). Nitrification is the oxidation of ammonia (NH3) with oxygen into nitrite followed by the oxidation of nitrite into nitrate. The first step is performed by ammonia-oxidizing microorganisms (e.g., Nitrosomonas and Nitrosococcus) and the second step by nitrite-oxidizing microorganisms (e.g., Nitrobacter). Anammox is a biochemical process of oxidizing ammonium (NH4+) into dinitrogen gas (N2) using nitrite as an electron acceptor. It occurs in the anammoxosome, a membrane bound compartment inside the cytoplasm, of anammox bacteria (e.g., Planctomycetes).

Reactions:
* Nitric oxide => Nitrous oxide. 2 Nitric oxide + 2 Ferrocytochrome c + 2 H+ <=> Nitrous oxide + 2 Ferricytochrome c + H2O (R00294, EC 1.7.2.5). Catalysed by nitric oxide reductase subunit B: lpg2236.
* Ammonia => L-Glutamine. ATP + L-Glutamate + Ammonia <=> ADP + Orthophosphate + L-Glutamine (R00253, EC 6.3.1.2). Catalysed by glutamine synthetase: glnA (lpg1364), lpg2252.
* L-Glutamate <=> Ammonia. L-Glutamate + NAD+ + H2O <=> 2-Oxoglutarate + Ammonia + NADH + H+ (R00243, EC 1.4.1.2). Catalysed by glutamate dehydrogenase: lpg1581, lpg0245.
* CO2 => HCO3-. HCO3- + H+ <=> CO2 + H2O (R10092, EC 4.2.1.1). Catalysed by carbonic anhydrase: lpg2500, lpg2194, sul1 (lpg0697).
* 2-Nitropropane => Nitrite. Ethylnitronate + Oxygen + Reduced FMN <=> Acetaldehyde + Nitrite + FMN + H2O (R00025, EC 1.13.12.16). Catalysed by nitronate monooxygenase: lpg1134.
